One subsystem of AGORA 1.03 Lactobacillus coleohominis 101-4-CHN, a genome-scale metabolic model of Lactobacillus coleohominis 101-4-CHN: 10 reactions and 8 genes.

- cellobiose + H2O => 2 D-glucose in the cytosol. 1,4-beta-D-Glucan glucohydrolase (EC 3.2.1.21, 3.2.1.74), encoded by g.2455.peg.975 or g.2455.peg.855.
- H2O + alpha-Methyl-D-glucoside <=> D-glucose + methanol in the cytosol. beta-glucosidase (methyl-alpha-D-glucoside), encoded by g.2455.peg.855 or g.2455.peg.975.
- H2O + beta-Methylglucoside <=> D-glucose + methanol in the cytosol. beta-glucosidase, encoded by g.2455.peg.855 or g.2455.peg.975.
- Maltose + phosphate <=> beta D-Glucose 1-phosphate + D-glucose in the cytosol. Maltose phosphorylase, encoded by g.2455.peg.1529 and unknown gene.
- phosphate + Trehalose <=> beta D-Glucose 1-phosphate + D-glucose in the cytosol. alpha,alpha-Trehalose:orthophosphate beta-D-glucosyltransferase, encoded by g.2455.peg.1529 and unknown gene.
- cellobiose + H2O <=> 2 beta D-glucose in the cytosol. 1,4-beta-D-Glucan glucohydrolase, reversible, encoded by g.2455.peg.975 or g.2455.peg.855.
- H2O + Sucrose 6-phosphate => D-Fructose + D-Glucose 6-phosphate in the cytosol. beta-fructofuranosidase (EC 3.2.1.26), encoded by g.2455.peg.1361.
- H2O + Maltose => 2 D-glucose in the cytosol. Alpha-Glucosidase (EC 3.2.1.20), encoded by g.2455.peg.18 or g.2455.peg.1169.
- H2O + alpha,alpha-Trehalose 6-phosphate => D-Glucose 6-phosphate + D-glucose in the cytosol. trehalose-6-phosphate hydrolase (EC 3.2.1.122, 3.2.1.93), encoded by g.2455.peg.735.
- H2O + Trehalose => 2 D-glucose in the cytosol. Alpha, Alpha-Trehalase (EC 3.2.1.28), encoded by g.2455.peg.428.

Genes: g.2455.peg.975, g.2455.peg.855, g.2455.peg.1361, g.2455.peg.18, g.2455.peg.1169, g.2455.peg.1529, g.2455.peg.735, g.2455.peg.428

Subsystem: Starch and sucrose metabolism